A KEGG organism pathway
Organism: Acidovorax sp. 1608163 (Prokaryotes > Bacteria > Betaproteobacteria > Acidovorax)
Genes are placed on KEGG's reference pathway by orthology. The organism may not use every step.
Only part of this genome's gene assignments is listed here.

Reactions:
- 3,4-Dihydroxybenzoate => 4-Carboxy-2-hydroxymuconate semialdehyde. 3,4-Dihydroxybenzoate + Oxygen <=> 4-Carboxy-2-hydroxymuconate semialdehyde (R01632, EC 1.13.11.8). Catalysed by protocatechuate 4,5-dioxygenase, alpha chain: EAG14_01095, ligA (EAG14_01255); protocatechuate 4,5-dioxygenase, beta chain: EAG14_01090, EAG14_01260.

This pathway is Polycyclic aromatic hydrocarbon degradation - Acidovorax sp. 1608163.
KEGG pathway acio00624
Class: Metabolism > Xenobiotics biodegradation and metabolism
